Putative Transporters in an organism or community that the file does not name
Subsystem of 4A10 (sirno/niche_expansion_data), a genome-scale metabolic model of an organism or community that the file does not name. It holds 3 reactions.
The model file names no subsystems; reactions are grouped by the subsystem or pathway that their identifiers have in BiGG, VMH, KEGG or MetaCyc, so a group may be only a fragment of its pathway.

reaction | equation | compartment | EC | gene rule | PMID
CYNTt2: Cyanate transport via proton symport | Cyanate [extracellular space] + H+ [extracellular space] → Cyanate [cytosol] + H+ [cytosol] | several | - | - | -
HCINNMt2r: 3-hydroxycinnamic acid transport via proton symport, reversible | 3-hydroxycinnamic acid [extracellular space] + H+ [extracellular space] ⇌ 3-hydroxycinnamic acid [cytosol] + H+ [cytosol] | several | - | - | -
HPPPNt2r: 3-(3-hydroxyphenyl)propionate transport via proton symport, reversible | 3-(3-hydroxy-phenyl)propionate [extracellular space] + H+ [extracellular space] ⇌ 3-(3-hydroxy-phenyl)propionate [cytosol] + H+ [cytosol] | several | - | - | -